De Novo Triacylglycerol Biosynthesis TG(22:2(13Z,16Z)/20:2(11Z,14Z)/22:4(7Z,10Z,13Z,16Z)) (PW163469)

Organism: Bos taurus
Category: Metabolic
Propagated by homology from PW037820

Description:
A triglyceride (TG, triacylglycerol, TAG, or triacylglyceride) is an ester derived from glycerol and three fatty acids. Triglycerides are the main constituents of body fat in humans and other animals, as well as vegetable fat. They are also present in the blood to enable the bidirectional transference of adipose fat and blood glucose from the liver, and are a major component of human skin oils. (Wikipedia) De novo biosynthesis of triglycerides is also known as the phosphatidic acid pathway, and it is mainly associated with the liver and adipose tissue. All membrane-localized enzymes are coloured dark green in the image. First, dihydroxyacetone phosphate (or glycerone phosphate) from glycolysis is used by the cytosolic enzyme glycerol-3-phosphate dehydrogenase [NAD(+)] to synthesize sn-glycerol 3-phosphate. Second, the mitochondrial outer membrane enzyme glycerol-3-phosphate acyltransferase esterifies an acyl-group to the sn-1 position of sn-glycerol 3-phosphate to form 1-acyl-sn-glycerol 3-phosphate (lysophosphatidic acid or LPA). The next three steps are localized to the endoplasmic reticulum membrane. The enzyme 1-acyl-sn-glycerol-3-phosphate acyltransferase converts LPA into phosphatidic acid (1,2-diacyl-sn-glycerol 3-phosphate) by esterifying an acyl-group to the sn-2 position of the glycerol backbone. Next, magnesium-dependent phosphatidate phosphatase catalyzes the conversion of phosphatidic acid into diacylglycerol. Last, the enzyme diacylglycerol O-acyltransferase synthesizes triacylglycerol from diacylglycerol and a fatty acyl-CoA.

Reactions among these elements:
1. Dihydroxyacetone phosphate + NADH => Glycerol 3-phosphate + NAD; catalysed by Glycerol-3-phosphate dehydrogenase [NAD(+)], cytoplasmic (GPD1)
2. Docosadienoyl-CoA + Glycerol 3-phosphate => Coenzyme A + LysoPA(22:2(13Z,16Z)/0:0); catalysed by Glycerol-3-phosphate acyltransferase (GNPAT)
3. LysoPA(22:2(13Z,16Z)/0:0) + Eicosadienoyl-CoA => Coenzyme A + PA(22:2(13Z,16Z)/20:2(11Z,14Z)); catalysed by 1-Acyl-sn-glycerol-3-phosphate acyltransferase
4. PA(22:2(13Z,16Z)/20:2(11Z,14Z)) + Water => DG(22:2(13Z,16Z)/20:2(11Z,14Z)/0:0) + Phosphate; catalysed by Phosphatidate phosphatase
5. DG(22:2(13Z,16Z)/20:2(11Z,14Z)/0:0) + Adrenoyl-CoA => TG(22:2(13Z,16Z)/20:2(11Z,14Z)/22:4(7Z,10Z,13Z,16Z)) + Coenzyme A; catalysed by Diacylglycerol O-acyltransferase

Proteins:
Glycerol-3-phosphate dehydrogenase [NAD(+)], cytoplasmic (GPD1, Q5EA88)

Metabolites:
Adrenoyl-CoA; Coenzyme A; DG(22:2(13Z,16Z)/20:2(11Z,14Z)/0:0); Dihydroxyacetone phosphate; Docosadienoyl-CoA; Eicosadienoyl-CoA; Glycerol 3-phosphate; Hydrogen Ion; LysoPA(22:2(13Z,16Z)/0:0); NAD; NADH; PA(22:2(13Z,16Z)/20:2(11Z,14Z)); Phosphate; TG(22:2(13Z,16Z)/20:2(11Z,14Z)/22:4(7Z,10Z,13Z,16Z)); Water